One subsystem of Generated by homology with MetaCyc database (JunGeng/Microbiota-D3), a genome-scale metabolic model of Holdemania filiformis DSM 12042: 3 reactions and 4 genes.

- L-alanine <-> D-alanine in the system. alanine racemase (EC 5.1.1.1), encoded by WP_006059516.1 or WP_006061009.1. Rhea 20252; KEGG R00401.
- 2-oxoglutarate + L-alanine <-> L-glutamate + pyruvate in the system. alanine aminotransferase;alanine:2-oxoglutarate aminotransferase;alanine transaminase;glutamatemdashpyruvate aminotransferase;L-alanine:2-oxoglutarate aminotransferase (EC 2.6.1.2), encoded by WP_156788847.1. Rhea 19456; KEGG R00258.
- ADP + phosphoenolpyruvate + H+ -> ATP + pyruvate in the system. pyruvate kinase (EC 2.7.1.40), encoded by WP_039864319.1. Rhea 18157; KEGG R00200.

Genes: WP_006059516.1, WP_006061009.1, WP_156788847.1, WP_039864319.1

Subsystem: anaerobic energy metabolism (invertebrates, cytosol)